BF (cumbof/muODE): lactose degradation III
Organism: an organism or community that the file does not name
6 reactions and 8 genes.

1. Lactose galactohydrolase, EC 3.2.1.108
   H2O + LACT => D-Glucose + Galactose  (cytosol)
   Genes: CR626927_1_147 or CR626927_1_3015 or CR626927_1_3138 or CR626927_1_3607 or CR626927_1_3727 or CR626927_1_3988 or CR626927_1_632 or CR626927_1_811
   KEGG R01100, R06114; MetaNetX MNXR101000

2. Lactose galactohydrolase, EC 3.2.1.108
   H2O + beta-Lactose => beta-D-Glucose + beta D-Galactose  (cytosol)
   Genes: CR626927_1_147 or CR626927_1_3015 or CR626927_1_3138 or CR626927_1_3607 or CR626927_1_3727 or CR626927_1_3988 or CR626927_1_632 or CR626927_1_811

3. Lactose galactohydrolase, EC 3.2.1.108
   H2O + LACT => Galactose + ALPHA-D-GLUCOSE  (cytosol)
   Genes: CR626927_1_147 or CR626927_1_3015 or CR626927_1_3138 or CR626927_1_3607 or CR626927_1_3727 or CR626927_1_3988 or CR626927_1_632 or CR626927_1_811

4. Lactose galactohydrolase, EC 3.2.1.108
   H2O + LACT => beta D-Galactose + ALPHA-D-GLUCOSE  (cytosol)
   Genes: CR626927_1_147 or CR626927_1_3015 or CR626927_1_3138 or CR626927_1_3607 or CR626927_1_3727 or CR626927_1_3988 or CR626927_1_632 or CR626927_1_811

5. Lactase, EC 3.2.1.108
   H2O + LACT => beta-D-Glucose + beta D-Galactose  (cytosol)
   Genes: CR626927_1_147 or CR626927_1_3015 or CR626927_1_3138 or CR626927_1_3607 or CR626927_1_3727 or CR626927_1_3988 or CR626927_1_632 or CR626927_1_811

6. Lactose galactohydrolase, EC 3.2.1.108
   H2O + beta-Lactose => D-Glucose + Galactose  (cytosol)
   Genes: CR626927_1_147 or CR626927_1_3015 or CR626927_1_3138 or CR626927_1_3607 or CR626927_1_3727 or CR626927_1_3988 or CR626927_1_632 or CR626927_1_811